AGORA2 Escherichia coli DEC9D: Bile acid metabolism
Organism: Escherichia coli DEC9D
6 reactions and 2 genes.

reaction | equation | compartment | EC | gene rule | PMID
7AHSDH: 7-alpha-hydroxysteroid dehydrogenase | Cholate + Nicotinamide adenine dinucleotide ⇌ 3alpha,12alpha-Dihydroxy-7-oxo-5beta-cholanate + proton + Nicotinamide adenine dinucleotide - reduced | cytosol | - | - | -
7AHSDHepp: 7-alpha hydroxysteroid dehydrogenase, NAD+ dependent, cholate specific, periplasmatic | Cholate [periplasm] + Nicotinamide adenine dinucleotide [cytosol] ⇌ 3alpha,12alpha-Dihydroxy-7-oxo-5beta-cholanate [periplasm] + proton [cytosol] + Nicotinamide adenine dinucleotide - reduced [cytosol] | several | - | - | -
CDCA7aHSDHepp: 7-alpha hydroxysteroid dehydrogenase, NAD+ dependent, chenodeoxycholate specific, periplasmatic | chenodeoxycholate [periplasm] + Nicotinamide adenine dinucleotide [cytosol] ⇌ 7-Dehydrochenodeoxycholate [periplasm] + proton [cytosol] + Nicotinamide adenine dinucleotide - reduced [cytosol] | several | - | - | -
GDCABSHepp: Glycodeoxycholate hydrolysis by bile salt hydrolase (EC 3.5.1.24), periplasmatic | Glycodeoxycholic Acid + Water → deoxycholic acid + Glycine + proton | periplasm | - | - | -
HC01459OR: rxn03289 | 3alpha,7alpha,12alpha,24-Tetrahydroxy-5beta-cholestanoyl-CoA + Nicotinamide adenine dinucleotide ⇌ 3alpha,7alpha,12alpha-trihydroxy-24-oxo-5beta-cholestan-26-oyl-CoA(4-) + proton + Nicotinamide adenine dinucleotide - reduced | cytosol | - | BD26_RS12205 or BD26_RS03805 | -
TDCABSHepp: Taurodeoxycholate hydrolysis by bile salt hydrolase (EC 3.5.1.24), periplasmatic | Water + Taurodeoxycholic acid → deoxycholic acid + Taurine | periplasm | - | - | -

Genes: BD26_RS12205, BD26_RS03805